One subsystem of AGORA2 Acinetobacter baumannii AB TG2031, a genome-scale metabolic model of Acinetobacter baumannii AB TG2031, version 2.01: 5 reactions and 4 genes.

1. L-Arabinonate hydro-lyase, EC 4.2.1.25
   L-Arabinonate <-> 2-Dehydro-3-deoxy-L-pentonate + Water  (cytosol)
   Genes: B777_RS0115050

2. galactarate dehydratase, EC 4.2.1.42
   D-Galactarate -> 5-Dehydro-4-deoxy-D-glucarate + Water  (cytosol)
   Genes: B777_RS0105055

3. 5-Dehydro-4-deoxy-D-glucarate hydro-lyase (decarboxylating), irreversible
   5-Dehydro-4-deoxy-D-glucarate + proton -> 2,5-Dioxopentanoate + Carbon dioxide + Water  (cytosol)
   Genes: B777_RS0105070

4. glucarate dehydratase, EC 4.2.1.40
   D-glucarate(2-) -> 5-Dehydro-4-deoxy-D-glucarate + Water  (cytosol)
   Genes: B777_RS0105065

5. D-glucarate hydro-lyase, EC 4.2.1.40
   D-glucarate(2-) -> 2-Dehydro-3-deoxy-D-glucarate + Water  (cytosol)
   Genes: B777_RS0105065

Subsystem: Ascorbate and aldarate metabolism